One subsystem of Lactobacillus plantarum strain LP2 (Tjmoutinho/Lactobacillus), a genome-scale metabolic model of Lactiplantibacillus plantarum: 11 reactions and 7 genes.
The model file names no subsystems; reactions are grouped by the subsystem or pathway that their identifiers have in BiGG, VMH, KEGG or MetaCyc, so a group may be only a fragment of its pathway.

- ATP + PAN <=> ADP + H+ + 4-phosphopantothenate in the cytosol. ATP:pantothenate 4'-phosphotransferase (EC 2.7.1.33), encoded by 1590_._467_._peg_._742 or 1590_._467_._peg_._742.
- CTP + L-Cysteine + 4-phosphopantothenate => PPi + CMP + 2 H+ + (R)-4'-Phosphopantothenoyl-L-cysteine in the cytosol. (R)-4'-Phosphopantothenate:L-cysteine ligase (EC 6.3.2.5), encoded by 1590_._467_._peg_._1333.
- ATP + N-Pantothenoylcysteine <=> ADP + H+ + (R)-4'-Phosphopantothenoyl-L-cysteine in the cytosol. ATP:pantothenate 4'-phosphotransferase (EC 2.7.1.33), encoded by 1590_._467_._peg_._742.
- H+ + (R)-4'-Phosphopantothenoyl-L-cysteine => CO2 + Phosphopantetheine in the cytosol. N-[(R)-4'-Phosphopantothenoyl]-L-cysteine carboxy-lyase (EC 4.1.1.36), encoded by 1590_._467_._peg_._1333 and 1590_._467_._peg_._1333.
- ATP + Phosphopantetheine <=> PPi + Dephospho-CoA in the cytosol. ATP:pantetheine-4'-phosphate adenylyltransferase (EC 2.7.7.3), encoded by 1590_._467_._peg_._1870.
- ATP + Dephospho-CoA => ADP + CoA + H+ in the cytosol. ATP:dephospho-CoA 3'-phosphotransferase (EC 2.7.1.24), encoded by 1590_._467_._peg_._1241.
- ATP + Pantetheine <=> ADP + H+ + Phosphopantetheine in the cytosol. ATP:pantothenate 4'-phosphotransferase (EC 2.7.1.33, 2.7.1.34), encoded by 1590_._467_._peg_._742.
- ATP + L-Cysteine + 4-phosphopantothenate => PPi + AMP + 2 H+ + (R)-4'-Phosphopantothenoyl-L-cysteine in the cytosol. (R)-4'-Phosphopantothenate:L-cysteine ligase (EC 6.3.2.5, 6.3.2.51), encoded by 1590_._467_._peg_._1333.
- NADP + Pantoate <=> NADPH + H+ + 2-Dehydropantoate in the cytosol. (R)-Pantoate:NADP+ 2-oxidoreductase (EC 1.1.1.169), encoded by (1590_._467_._peg_._2212 or 1590_._467_._peg_._2425) or (1590_._467_._peg_._2212 or 1590_._467_._peg_._2425).
- H2O + 3-Methyl-2-oxobutanoate + 5-10-Methylenetetrahydrofolate <=> Tetrahydrofolate + 2-Dehydropantoate in the cytosol. 5,10-Methylenetetrahydrofolate:3-methyl-2-oxobutanoate hydroxymethyltransferase (EC 2.1.2.11), encoded by 1590_._467_._peg_._2362.
- CoA + apo-ACP => Adenosine 3-5-bisphosphate + ACP in the cytosol. CoA:apo-[acyl-carrier-protein] pantetheinephosphotransferase (EC 2.7.8.-, 2.7.8.7), no gene assigned.

Subsystem: Pantothenate and CoA biosynthesis